One subsystem of Model Exported from COBRA Toolbox (segrelab/Prochlorococcus_Model), a genome-scale metabolic model of Prochlorococcus marinus subsp. pastoris str. CCMP1986: 6 reactions and 9 genes.

- ATP + Sulfate -> Diphosphate + Adenylyl sulfate in the cytoplasm. ATP:sulfate adenylyltransferase, encoded by COBRAProtein91 [PMM0227].
- ATP + Adenylyl sulfate -> ADP + 3-Phosphoadenylyl sulfate in the cytoplasm. ATP:adenylylsulfate 3-phosphotransferase, encoded by COBRAProtein60 [PMM0166].
- H2O + 3-Phosphoadenylyl sulfate -> Orthophosphate + Adenylyl sulfate in the cytoplasm. 3-Phospho-5-adenylyl sulfate 3-phosphohydrolase, encoded by COBRAProtein30 [PMM0096] and COBRAProtein326 [PMM0899] and COBRAProtein409 [PMM1192].
- 3-Phosphoadenylyl sulfate + Thioredoxin -> Adenosine 3_5-bisphosphate + Sulfite + Thioredoxin disulfide in the cytoplasm. adenosine 3,5-bisphosphate,sulfite:oxidized-thioredoxin oxidoreductase, encoded by COBRAProtein26 [PMM0081].
- 8 H+ + Sulfite + 6 Reduced ferredoxin -> 3 H2O + 6 Oxidized ferredoxin + Hydrogen sulfide in the cytoplasm. Hydrogen-sulfide:ferredoxin oxidoreductase, encoded by COBRAProtein276 [PMM0758].
- Succinate + L-Cystathionine -> L-Cysteine + O-Succinyl-L-homoserine in the cytoplasm. cystathionine gamma-synthase, encoded by COBRAProtein159 [PMM0408] and COBRAProtein160 [PMM0409].

Genes: COBRAProtein30, COBRAProtein326, COBRAProtein409, COBRAProtein60, COBRAProtein91, COBRAProtein276, COBRAProtein26, COBRAProtein159, COBRAProtein160

Subsystem: Sulfur metabolism